# Cardiolipin Biosynthesis CL(18:1(9Z)/18:2(9Z,12Z)/20:0/22:0) (SMP0081641, PW082657)

Organism: Arabidopsis thaliana
Category: Metabolite Pathway / Metabolic

## Summary
Cardiolipin (CL) is an important component of the inner mitochondrial membrane, and it is essential for the optimal function of numerous enzymes that are involved in mitochondrial energy metabolism (Wikipedia). Cardiolipin biosynthesis occurs mainly in the mitochondria. All membrane-localized enzymes are coloured dark green in the image. First, dihydroxyacetone phosphate (or glycerone phosphate) from glycolysis is used by the chloroplastic enzyme glycerol-3-phosphate dehydrogenase [NAD(+)] to synthesize sn-glycerol 3-phosphate. Second, the mitochondrial enzyme glycerol-3-phosphate acyltransferase esterifies an acyl-group to the sn-1 position of sn-glycerol 3-phosphate to form 1-acyl-sn-glycerol 3-phosphate (lysophosphatidic acid or LPA). Third, the enzyme 1-acyl-sn-glycerol-3-phosphate acyltransferase converts LPA into phosphatidic acid (PA or 1,2-diacyl-sn-glycerol 3-phosphate) by esterifying an acyl-group to the sn-2 position of the glycerol backbone. PA is then transferred to the inner mitochondrial membrane to continue cardiolipin synthesis. Fourth, magnesium-dependent phosphatidate cytidylyltransferase catalyzes the conversion of PA into CDP-diacylglycerol. Fifth, CDP-diacylglycerol--glycerol-3-phosphate 3-phosphatidyltransferase synthesizes phosphatidylglycerophosphate (PGP). Sixth, phosphatidylglycerophosphatase and protein-tyrosine phosphatase dephosphorylates PGP to form phosphatidylglycerol (PG). Last, cardiolipin synthase catalyzes the synthesis of cardiolipin by transferring a phosphatidyl group from a second CDP-diacylglycerol to PG. It requires a divalent metal cation cofactor.

## Proteins
Cardiolipin synthase (CMP-forming), mitochondrial (CLS, Q93YW7); Phosphatidate cytidylyltransferase 1 (CDS1, O04928); 1-acyl-sn-glycerol-3-phosphate acyltransferase 3 (LPAT3, Q9SYC8); Putative dual specificity protein phosphatase DSP8 (AT2G35680, Q9ZQP1); glycerol-3-phosphate acyltransferase 1 (GPAT1, Q9SHJ5); CDP-diacylglycerol--glycerol-3-phosphate 3-phosphatidyltransferase 1, chloroplastic (PGP1, O80952); Glycerol-3-phosphate dehydrogenase [NAD(+)] 1, chloroplastic (DHAPRD, Q9SCX9)

## Metabolites
CDP-DG(18:1(9Z)/18:2(9Z,12Z)); CDP-DG(20:0/22:0); CL(18:1(9Z)/18:2(9Z,12Z)/20:0/22:0); Coenzyme A; Cytidine monophosphate; Cytidine triphosphate; Dihydroxyacetone phosphate; Glycerol 3-phosphate; Hydrogen Ion; LPA(18:1(9Z)/0:0); Linoleoyl-CoA; NAD; NADH; Oleoyl-CoA; PA(18:1(9Z)/18:2(9Z,12Z)); PG(18:1(9Z)/18:2(9Z,12Z)); PGP(18:1(9Z)/18:2(9Z,12Z)); Phosphate; Pyrophosphate; Water

## Steps
1. NADH + Dihydroxyacetone phosphate + Hydrogen Ion => NAD + Glycerol 3-phosphate; catalyst: Glycerol-3-phosphate dehydrogenase [NAD(+)], chloroplastic (DHAPRD)
2. Oleoyl-CoA + Glycerol 3-phosphate => Coenzyme A + LPA(18:1(9Z)/0:0); catalyst: glycerol-3-phosphate acyltransferase 1 (GPAT1)
3. Linoleoyl-CoA + LPA(18:1(9Z)/0:0) => Coenzyme A + PA(18:1(9Z)/18:2(9Z,12Z)); catalyst: 1-acyl-sn-glycerol-3-phosphate acyltransferase 3 (LPAT3)
4. Transport: PA(18:1(9Z)/18:2(9Z,12Z)) [Mitochondrial Outer Membrane] => PA(18:1(9Z)/18:2(9Z,12Z)) [Mitochondrial Inner Membrane]
5. Cytidine triphosphate + PA(18:1(9Z)/18:2(9Z,12Z)) => CDP-DG(18:1(9Z)/18:2(9Z,12Z)) + Pyrophosphate; catalyst: Phosphatidate cytidylyltransferase 1 (CDS1); EC 2.7.7.41
6. CDP-DG(18:1(9Z)/18:2(9Z,12Z)) + Glycerol 3-phosphate => Cytidine monophosphate + PGP(18:1(9Z)/18:2(9Z,12Z)); catalyst: CDP-diacylglycerol--glycerol-3-phosphate 3-phosphatidyltransferase 1, chloroplastic (PGP1); EC 2.7.8.5
7. Water + PGP(18:1(9Z)/18:2(9Z,12Z)) => PG(18:1(9Z)/18:2(9Z,12Z)) + Phosphate; catalyst: Putative dual specificity protein phosphatase DSP8 (AT2G35680)
8. PG(18:1(9Z)/18:2(9Z,12Z)) + CDP-DG(20:0/22:0) => Cytidine monophosphate + CL(18:1(9Z)/18:2(9Z,12Z)/20:0/22:0); catalyst: Cardiolipin synthase (CMP-forming), mitochondrial (CLS)

## Linked pathways
Glycolysis via Dihydroxyacetone phosphate

## References
PMID 22409430, PMID 22303259, PMID 9628582, PMID 27862469, PMID 14593172, PMID 12897259, PMID 11130712, PMID 14993207, PMID 9085581, PMID 12068104, PMID 10617197